One subsystem of MAG1 (Sahak212/metabolic_models), a genome-scale metabolic model of an organism or community that the file does not name: 7 reactions and 9 genes.

1. Acetate:CoA ligase (AMP-forming), EC 6.2.1.1
   ATP + CoA + Acetate -> H+ + AMP + PPi + Acetyl-CoA  (cytosol)
   Genes: gnl_Prokka_MAG1_2_134126_135658 or gnl_Prokka_MAG1_2_452931_451399
   KEGG R00235; MetaNetX MNXR95413

2. pyruvate ferredoxin oxidoreductase, EC 1.2.7.1
   H+ + CO2 + Acetyl-CoA + 2 Reducedferredoxin <-> Pyruvate + CoA + 2 Oxidizedferredoxin  (cytosol)
   Genes: (gnl_Prokka_MAG1_2_1409650_1408541 or gnl_Prokka_MAG1_2_2387654_2388802) and (gnl_Prokka_MAG1_2_2388152_2389720 or gnl_Prokka_MAG1_2_1409973_1409647) and gnl_Prokka_MAG1_2_1408545_1408021 and gnl_Prokka_MAG1_2_596590_597669

3. ATP:acetate adenylyltransferase, EC 6.2.1.1
   ATP + Acetate -> PPi + Acetyl adenylate  (cytosol)
   Genes: gnl_Prokka_MAG1_2_134126_135658 or gnl_Prokka_MAG1_2_452931_451399
   KEGG R00316; MetaNetX MNXR105307

4. acetyl adenylate:CoA acetyltransferase, EC 6.2.1.1
   CoA + Acetyl adenylate -> H+ + AMP + Acetyl-CoA  (cytosol)
   Genes: gnl_Prokka_MAG1_2_134126_135658 or gnl_Prokka_MAG1_2_452931_451399
   KEGG R00236; MetaNetX MNXR105304

5. Formate:tetrahydrofolate ligase (ADP-forming), EC 6.3.4.3
   ATP + Formate + Tetrahydrofolate -> ADP + Phosphate + 10-Formyltetrahydrofolate  (cytosol)
   KEGG R00943; MetaNetX MNXR99672

6. 5,10-Methenyltetrahydrofolate 5-hydrolase(decyclizing), EC 3.5.4.9
   H2O + 5-10-Methenyltetrahydrofolate <-> H+ + 10-Formyltetrahydrofolate  (cytosol)
   Genes: gnl_Prokka_MAG1_2_228154_228963
   KEGG R01655; MetaNetX MNXR101748

7. 5,10-methylenetetrahydrofolate:NADP+ oxidoreductase, EC 1.5.1.5
   NADP + 5-10-Methylenetetrahydrofolate <-> NADPH + 5-10-Methenyltetrahydrofolate  (cytosol)
   Genes: gnl_Prokka_MAG1_2_228154_228963
   KEGG R01220; MetaNetX MNXR101749

Genes: gnl_Prokka_MAG1_2_134126_135658, gnl_Prokka_MAG1_2_452931_451399, gnl_Prokka_MAG1_2_228154_228963, gnl_Prokka_MAG1_2_1409650_1408541, gnl_Prokka_MAG1_2_2387654_2388802, gnl_Prokka_MAG1_2_2388152_2389720, gnl_Prokka_MAG1_2_1409973_1409647, gnl_Prokka_MAG1_2_1408545_1408021, gnl_Prokka_MAG1_2_596590_597669

Subsystem: reductive glycine pathway of autotrophic CO2 fixation